AGORA 1.03 Bifidobacterium animalis lactis DSM 10140: Phenylalanine metabolism
Organism: Bifidobacterium animalis lactis DSM 10140
11 reactions and 12 genes.

- D-Erythrose 4-phosphate + Water + Phosphoenolpyruvate -> 2-Dehydro-3-deoxy-D-arabino-heptonate 7-phosphate + hydrogenphosphate in the cytosol. 3-deoxy-D-arabino-heptulosonate 7-phosphate synthetase (EC 2.5.1.54), encoded by 555970.12.peg.357 or 555970.12.peg.359.
- 2-Dehydro-3-deoxy-D-arabino-heptonate 7-phosphate -> 3-Dehydroquinate + hydrogenphosphate in the cytosol. 3-dehydroquinate synthase (EC 4.2.3.4), encoded by 555970.12.peg.946.
- 3-Dehydroquinate -> 3-Dehydroshikimate + Water in the cytosol. 3-dehydroquinate dehydratase, irreversible (EC 4.2.1.10), encoded by 555970.12.peg.945.
- 3-Dehydroshikimate + proton + Nicotinamide adenine dinucleotide phosphate - reduced <-> Nicotinamide adenine dinucleotide phosphate + Shikimate in the cytosol. shikimate dehydrogenase (EC 1.1.1.25, 1.1.1.282), encoded by 555970.12.peg.863.
- ATP + Shikimate -> ADP + proton + Shikimate 5-phosphate in the cytosol. shikimate kinase (EC 2.7.1.71), encoded by 555970.3.peg.933.
- Phosphoenolpyruvate + Shikimate 5-phosphate <-> 5-O-(1-Carboxyvinyl)-3-phosphoshikimate + hydrogenphosphate in the cytosol. 3-phosphoshikimate 1-carboxyvinyltransferase (EC 2.5.1.19), encoded by 555970.12.peg.987.
- 5-O-(1-Carboxyvinyl)-3-phosphoshikimate -> chorismate + hydrogenphosphate in the cytosol. chorismate synthase (EC 4.2.3.5), encoded by 555970.12.peg.947.
- chorismate -> Prephenate in the cytosol. chorismate mutase (EC 5.4.99.5), encoded by 555970.12.peg.1474.
- L-Arogenate + Oxaloacetate <-> L-aspartate(1-) + Prephenate in the cytosol. L-arogenate:2-oxoglutarate aminotransferase, encoded by 555970.12.peg.269.
- proton + Prephenate -> carbon dioxide + Water + keto-phenylpyruvate in the cytosol. prephenate dehydratase (EC 4.2.1.51, 4.2.1.91), encoded by 555970.12.peg.1165.
- 2-Oxoglutarate + L-phenylalanine <-> L-glutamate(1-) + keto-phenylpyruvate in the cytosol. Phenylalanine Transaminase (EC 2.6.1.1, 2.6.1.5, 2.6.1.57), encoded by 555970.3.peg.1227.